One subsystem of Idiomarina_loihiensis_L2TR_SEED_model (yw595/SEED), a genome-scale metabolic model of Idiomarina loihiensis L2TR: 3 reactions and 104 genes.

1. Protein biosynthesis
   -> Protein biosynthesis  (cytosol)
   Genes: peg.695 and peg.2447 and peg.2449 and peg.374 and peg.431 and peg.432 and peg.1841 and peg.1843 and peg.1844 and peg.1845 and peg.1846 and peg.1848 and peg.1849 and peg.1850 and peg.1851 and peg.1852 and peg.1882 and peg.1883 and peg.1884 and peg.1885 and peg.1886 and peg.84 and peg.85 and peg.1554 and peg.2310 and peg.1034 and peg.851 and peg.2189 and peg.2223 and peg.1917 and peg.1918 and peg.1920 and peg.1469 and peg.1128 and peg.67 and peg.2627 and peg.1596 and peg.750 and peg.333 and peg.1167 and peg.296 and peg.55 and peg.56 and peg.1670 and peg.1715 and peg.1716 and peg.1717 and peg.1718 and peg.2020 and peg.1579 and peg.426 and peg.427 and peg.428 and peg.1641 and peg.1957 and peg.498 and peg.499 and peg.350 and peg.1170 and peg.1895 and peg.1896 and peg.1897 and peg.1898 and peg.1899 and peg.1900 and peg.1901 and peg.1902 and peg.1903 and peg.1904 and peg.1905 and peg.1565 and peg.1568 and peg.571 and peg.572

2. DNA replication
   -> DNA replication  (cytosol)
   Genes: (peg.1471 and peg.1960 and peg.1961 and peg.2448 and peg.337 and peg.1585 and peg.1619 and peg.369 and peg.2538 and peg.1511 and peg.1513 and peg.1562 and peg.1775 and peg.1612 and peg.2188 and peg.440 and peg.1873) or (peg.2553 and peg.1960 and peg.1961 and peg.2448 and peg.337 and peg.1585 and peg.1619 and peg.369 and peg.2538 and peg.1511 and peg.1513 and peg.1562 and peg.1775 and peg.1612 and peg.2188 and peg.440 and peg.1873)

3. RNA transcription
   -> RNA transcription  (cytosol)
   Genes: (peg.838 and peg.429 and peg.430 and peg.1538 and peg.1566 and peg.639 and peg.945 and peg.1973 and peg.2626 and peg.1842 and peg.2417) or (peg.2187 and peg.429 and peg.430 and peg.1538 and peg.1566 and peg.639 and peg.945 and peg.1973 and peg.2626 and peg.1842 and peg.2417)

Subsystem: Macromolecule biosynthesis